# Cardiolipin Biosynthesis CL(20:2(11Z,14Z)/18:0/22:5(4Z,7Z,10Z,13Z,16Z)/22:5(7Z,10Z,13Z,16Z,19Z)) (SMP0238317)

Organism: Homo sapiens
Category: Metabolite Pathway / Metabolic

## Description
Cardiolipin (CL) is an important component of the inner mitochondrial membrane where it constitutes about 20% of the total lipid composition. It is essential for the optimal function of numerous enzymes that are involved in mitochondrial energy metabolism (Wikipedia). Cardiolipin biosynthesis occurs mainly in the mitochondria, but there also exists an alternative synthesis route for CDP-diacylglycerol that takes place in the endoplasmic reticulum. This second route may supplement this pathway. All membrane-localized enzymes are coloured dark green in the image. First, dihydroxyacetone phosphate (or glycerone phosphate) from glycolysis is used by the cytosolic enzyme glycerol-3-phosphate dehydrogenase [NAD(+)] to synthesize sn-glycerol 3-phosphate. Second, the mitochondrial outer membrane enzyme glycerol-3-phosphate acyltransferase esterifies an acyl-group to the sn-1 position of sn-glycerol 3-phosphate to form 1-acyl-sn-glycerol 3-phosphate (lysophosphatidic acid or LPA). Third, the enzyme 1-acyl-sn-glycerol-3-phosphate acyltransferase converts LPA into phosphatidic acid (PA or 1,2-diacyl-sn-glycerol 3-phosphate) by esterifying an acyl-group to the sn-2 position of the glycerol backbone. PA is then transferred to the inner mitochondrial membrane to continue cardiolipin synthesis. Fourth, magnesium-dependent phosphatidate cytidylyltransferase catalyzes the conversion of PA into CDP-diacylglycerol. Fifth, CDP-diacylglycerol--glycerol-3-phosphate 3-phosphatidyltransferase synthesizes phosphatidylglycerophosphate (PGP). Sixth, phosphatidylglycerophosphatase and protein-tyrosine phosphatase dephosphorylates PGP to form phosphatidylglycerol (PG). Last, cardiolipin synthase catalyzes the synthesis of cardiolipin by transferring a phosphatidyl group from a second CDP-diacylglycerol to PG. It requires a divalent metal cation cofactor.

## Proteins
Glycerol-3-phosphate dehydrogenase [NAD(+)], cytoplasmic (GPD1, P21695); 1-Acyl-sn-glycerol-3-phosphate acyltransferase epsilon (AGPAT5, Q9NUQ2); Phosphatidate cytidylyltransferase 2 (CDS2, O95674); CDP-diacylglycerol--glycerol-3-phosphate 3-phosphatidyltransferase, mitochondrial (PGS1, Q32NB8); Phosphatidylglycerophosphatase and protein-tyrosine phosphatase 1 (PTPMT1, Q8WUK0); Cardiolipin synthase (CRLS1, Q9UJA2); Glycerol-3-phosphate acyltransferase

## Genes in the diagram
GPAM

## Metabolites
CDP-DG(22:5(4Z,7Z,10Z,13Z,16Z)/22:5(7Z,10Z,13Z,16Z,19Z)); Coenzyme A; Cytidine monophosphate; Cytidine triphosphate; Dihydroxyacetone phosphate; Eicosadienoyl-CoA; Glycerol 3-phosphate; Hydrogen Ion; LysoPA(20:2(11Z,14Z)/0:0); NAD; NADH; PA(20:2(11Z,14Z)/18:0); PG(16:0/16:0); Phosphate; Pyrophosphate; Stearoyl-CoA; Water

## Reactions among these elements
1. Dihydroxyacetone phosphate + NADH => Glycerol 3-phosphate + NAD; catalyst: Glycerol-3-phosphate dehydrogenase [NAD(+)], cytoplasmic (GPD1)
2. Eicosadienoyl-CoA + Glycerol 3-phosphate => Coenzyme A + LysoPA(20:2(11Z,14Z)/0:0); catalyst: Glycerol-3-phosphate acyltransferase (GPAM)

## References
PMID 16678169, PMID 21173190, PMID 22409430, PMID 18238778, PMID 16460752, PMID 24549054, PMID 7772607, PMID 14702039, PMID 17974005